Cardiolipin Biosynthesis CL(20:2(11Z,14Z)/16:0/14:0/18:0) (SMP0220613)

Organism: Homo sapiens
Category: Metabolite Pathway / Metabolic

Reactions among these elements:
1. Dihydroxyacetone phosphate + NADH => Glycerol 3-phosphate + NAD; enzyme: Glycerol-3-phosphate dehydrogenase [NAD(+)], cytoplasmic (GPD1)
2. Eicosadienoyl-CoA + Glycerol 3-phosphate => Coenzyme A + LysoPA(20:2(11Z,14Z)/0:0); enzyme: Glycerol-3-phosphate acyltransferase (GPAM)

Proteins:
Glycerol-3-phosphate dehydrogenase [NAD(+)], cytoplasmic (GPD1, P21695); 1-Acyl-sn-glycerol-3-phosphate acyltransferase epsilon (AGPAT5, Q9NUQ2); Phosphatidate cytidylyltransferase 2 (CDS2, O95674); CDP-diacylglycerol--glycerol-3-phosphate 3-phosphatidyltransferase, mitochondrial (PGS1, Q32NB8); Phosphatidylglycerophosphatase and protein-tyrosine phosphatase 1 (PTPMT1, Q8WUK0); Cardiolipin synthase (CRLS1, Q9UJA2); Glycerol-3-phosphate acyltransferase

Genes in the diagram:
GPAM

Metabolites:
CDP-DG(14:0/18:0); Coenzyme A; Cytidine monophosphate; Cytidine triphosphate; Dihydroxyacetone phosphate; Eicosadienoyl-CoA; Glycerol 3-phosphate; Hydrogen Ion; LysoPA(20:2(11Z,14Z)/0:0); NAD; NADH; PA(20:2(11Z,14Z)/16:0); PG(16:0/16:0); Phosphate; Pyrophosphate; Water

Summary:
Cardiolipin (CL) is an important component of the inner mitochondrial membrane where it constitutes about 20% of the total lipid composition. It is essential for the optimal function of numerous enzymes that are involved in mitochondrial energy metabolism (Wikipedia). Cardiolipin biosynthesis occurs mainly in the mitochondria, but there also exists an alternative synthesis route for CDP-diacylglycerol that takes place in the endoplasmic reticulum. This second route may supplement this pathway. All membrane-localized enzymes are coloured dark green in the image. First, dihydroxyacetone phosphate (or glycerone phosphate) from glycolysis is used by the cytosolic enzyme glycerol-3-phosphate dehydrogenase [NAD(+)] to synthesize sn-glycerol 3-phosphate. Second, the mitochondrial outer membrane enzyme glycerol-3-phosphate acyltransferase esterifies an acyl-group to the sn-1 position of sn-glycerol 3-phosphate to form 1-acyl-sn-glycerol 3-phosphate (lysophosphatidic acid or LPA). Third, the enzyme 1-acyl-sn-glycerol-3-phosphate acyltransferase converts LPA into phosphatidic acid (PA or 1,2-diacyl-sn-glycerol 3-phosphate) by esterifying an acyl-group to the sn-2 position of the glycerol backbone. PA is then transferred to the inner mitochondrial membrane to continue cardiolipin synthesis. Fourth, magnesium-dependent phosphatidate cytidylyltransferase catalyzes the conversion of PA into CDP-diacylglycerol. Fifth, CDP-diacylglycerol--glycerol-3-phosphate 3-phosphatidyltransferase synthesizes phosphatidylglycerophosphate (PGP). Sixth, phosphatidylglycerophosphatase and protein-tyrosine phosphatase dephosphorylates PGP to form phosphatidylglycerol (PG). Last, cardiolipin synthase catalyzes the synthesis of cardiolipin by transferring a phosphatidyl group from a second CDP-diacylglycerol to PG. It requires a divalent metal cation cofactor.

References:
PMID 16678169, PMID 21173190, PMID 22409430, PMID 16460752, PMID 24549054, PMID 7772607, PMID 14702039, PMID 17974005